# Cardiolipin Biosynthesis CL(i-14:0/15:0/18:0/19:0) (SMP0312151)

Organism: Mus musculus
Category: Metabolite Pathway / Metabolic

## Summary
Cardiolipin (CL) is an important component of the inner mitochondrial membrane where it constitutes about 20% of the total lipid composition. It is essential for the optimal function of numerous enzymes that are involved in mitochondrial energy metabolism (Wikipedia). Cardiolipin biosynthesis occurs mainly in the mitochondria, but there also exists an alternative synthesis route for CDP-diacylglycerol that takes place in the endoplasmic reticulum. This second route may supplement this pathway. All membrane-localized enzymes are coloured dark green in the image. First, dihydroxyacetone phosphate (or glycerone phosphate) from glycolysis is used by the cytosolic enzyme glycerol-3-phosphate dehydrogenase [NAD(+)] to synthesize sn-glycerol 3-phosphate. Second, the mitochondrial outer membrane enzyme glycerol-3-phosphate acyltransferase esterifies an acyl-group to the sn-1 position of sn-glycerol 3-phosphate to form 1-acyl-sn-glycerol 3-phosphate (lysophosphatidic acid or LPA). Third, the enzyme 1-acyl-sn-glycerol-3-phosphate acyltransferase converts LPA into phosphatidic acid (PA or 1,2-diacyl-sn-glycerol 3-phosphate) by esterifying an acyl-group to the sn-2 position of the glycerol backbone. PA is then transferred to the inner mitochondrial membrane to continue cardiolipin synthesis. Fourth, magnesium-dependent phosphatidate cytidylyltransferase catalyzes the conversion of PA into CDP-diacylglycerol. Fifth, CDP-diacylglycerol--glycerol-3-phosphate 3-phosphatidyltransferase synthesizes phosphatidylglycerophosphate (PGP). Sixth, phosphatidylglycerophosphatase and protein-tyrosine phosphatase dephosphorylates PGP to form phosphatidylglycerol (PG). Last, cardiolipin synthase catalyzes the synthesis of cardiolipin by transferring a phosphatidyl group from a second CDP-diacylglycerol to PG. It requires a divalent metal cation cofactor.

## Reactions among these elements
1. Dihydroxyacetone phosphate + NADH => Glycerol 3-phosphate + NAD; catalysed by Glycerol-3-phosphate dehydrogenase [NAD(+)], cytoplasmic (Gpd1)
2. Isotetradecanoyl-CoA + Glycerol 3-phosphate => Coenzyme A + LysoPA(i-14:0/0:0); catalysed by Glycerol-3-phosphate acyltransferase

## Proteins
Glycerol-3-phosphate dehydrogenase [NAD(+)], cytoplasmic (Gpd1, P13707); Glycerol-3-phosphate dehydrogenase [NAD(+)], cytoplasmic (Gpd1, Q5DTS5); 1-Acyl-sn-glycerol-3-phosphate acyltransferase epsilon (Agpat5, Q9D1E8); 1-acyl-sn-glycerol-3-phosphate acyltransferase epsilon (Agpat5, Q8CGN6); Phosphatidate cytidylyltransferase 2 (Cds2, Q99L43); Phosphatidate cytidylyltransferase 2 (Cds2, Q6NSU1); CDP-diacylglycerol--glycerol-3-phosphate 3-phosphatidyltransferase, mitochondrial (Pgs1, Q8BHF7); CDP-diacylglycerol--glycerol-3-phosphate 3-phosphatidyltransferase, mitochondrial (Pgs1, Q8R4R7); Phosphatidylglycerophosphatase and protein-tyrosine phosphatase 1 (Ptpmt1, Q66GT5); Phosphatidylglycerophosphatase and protein-tyrosine phosphatase 1 (Ptpmt1, Q9D622); Glycerol-3-phosphate acyltransferase; Cardiolipin synthase

## Genes in the diagram
Gpam, Crls1

## Metabolites
Coenzyme A; Cytidine monophosphate; Cytidine triphosphate; Dihydroxyacetone phosphate; Glycerol 3-phosphate; Hydrogen Ion; Isotetradecanoyl-CoA; LysoPA(i-14:0/0:0); NAD; NADH; Pentadecanoyl-CoA; PG(16:0/16:0); Phosphate; Pyrophosphate; Water

## References
PMID 3027100, PMID 3755721, PMID 3015943, PMID 1721057, PMID 16682971, PMID 16141072